blankName (saracardoso/Metabolic_Models): Transport reactions (part 4 of 21)
Organism: Homo sapiens
4034 reactions and 586 genes.

- leukotriene A4 [cytosol] ⇌ leukotriene A4 [extracellular]. MAR06254, encoded by SLC22A10. PMID 12883891, 12856180, 11023036, 1554704, 18021224, 4553030, 793184, 8725559, 8781017, 12739169.
- HCO3- [cytosol] + leukotriene A4 [extracellular] + S-glutathionyl-2-4-dinitrobenzene [cytosol] → HCO3- [extracellular] + leukotriene A4 [cytosol] + S-glutathionyl-2-4-dinitrobenzene [extracellular]. MAR06149, encoded by SLCO1B1. PMID 14579113, 11076396. Closed in the default model.
- leukotriene A4 [cytosol] ⇌ leukotriene A4 [nucleus]. MAR01094, no gene assigned.
- leukotriene A4 [cytosol] → leukotriene A4 [endoplasmic reticulum]. MAR08914, no gene assigned. Closed in the default model.
- HCO3- [cytosol] + leukotriene A4 [extracellular] + S-glutathionyl-ethacrynic acid [cytosol] → HCO3- [extracellular] + leukotriene A4 [cytosol] + S-glutathionyl-ethacrynic acid [extracellular]. MAR06150, encoded by SLCO1B1. PMID 14579113, 11076396. Closed in the default model.
- GSH [cytosol] + HCO3- [cytosol] + leukotriene A4 [extracellular] → GSH [extracellular] + HCO3- [extracellular] + leukotriene A4 [cytosol]. MAR06221, encoded by SLCO2A1. PMID 11076394, 11076396, 14579113. Closed in the default model.
- glutathionyl-leukotriene C4 [cytosol] + HCO3- [cytosol] + leukotriene B4 [extracellular] → glutathionyl-leukotriene C4 [extracellular] + HCO3- [extracellular] + leukotriene B4 [cytosol]. MAR06151, encoded by SLCO1B1. PMID 14579113, 11076396. Closed in the default model.
- leukotriene B4 [cytosol] ⇌ leukotriene B4 [extracellular]. MAR06255, encoded by SLC22A10. PMID 12883891, 12856180, 11023036, 1554704, 18021224, 4553030, 793184, 8725559, 8781017, 12739169.
- HCO3- [cytosol] + leukotriene B4 [extracellular] + S-glutathionyl-2-4-dinitrobenzene [cytosol] → HCO3- [extracellular] + leukotriene B4 [cytosol] + S-glutathionyl-2-4-dinitrobenzene [extracellular]. MAR06152, encoded by SLCO1B1. PMID 14579113, 11076396. Closed in the default model.
- leukotriene B4 [cytosol] ⇌ leukotriene B4 [peroxisome]. MAR01104, no gene assigned.
- leukotriene B4 [cytosol] ⇌ leukotriene B4 [endoplasmic reticulum]. MAR08915, no gene assigned.
- HCO3- [cytosol] + leukotriene B4 [extracellular] + S-glutathionyl-ethacrynic acid [cytosol] → HCO3- [extracellular] + leukotriene B4 [cytosol] + S-glutathionyl-ethacrynic acid [extracellular]. MAR06153, encoded by SLCO1B1. PMID 14579113, 11076396. Closed in the default model.
- GSH [cytosol] + HCO3- [cytosol] + leukotriene B4 [extracellular] → GSH [extracellular] + HCO3- [extracellular] + leukotriene B4 [cytosol]. MAR06222, encoded by SLCO2A1. PMID 11076394, 11076396, 14579113. Closed in the default model.
- glutathionyl-leukotriene C4 [cytosol] + HCO3- [cytosol] + leukotriene F4 [extracellular] → glutathionyl-leukotriene C4 [extracellular] + HCO3- [extracellular] + leukotriene F4 [cytosol]. MAR06157, encoded by SLCO1B1. PMID 14579113, 11076396. Closed in the default model.
- leukotriene F4 [cytosol] ⇌ leukotriene F4 [extracellular]. MAR06256, encoded by SLC22A10. PMID 12883891, 12856180, 11023036, 1554704, 18021224, 4553030, 793184, 8725559, 8781017, 12739169.
- HCO3- [cytosol] + leukotriene F4 [extracellular] + S-glutathionyl-2-4-dinitrobenzene [cytosol] → HCO3- [extracellular] + leukotriene F4 [cytosol] + S-glutathionyl-2-4-dinitrobenzene [extracellular]. MAR06158, encoded by SLCO1B1. PMID 14579113, 11076396. Closed in the default model.
- HCO3- [cytosol] + leukotriene F4 [extracellular] + S-glutathionyl-ethacrynic acid [cytosol] → HCO3- [extracellular] + leukotriene F4 [cytosol] + S-glutathionyl-ethacrynic acid [extracellular]. MAR06159, encoded by SLCO1B1. PMID 14579113, 11076396. Closed in the default model.
- GSH [cytosol] + HCO3- [cytosol] + leukotriene F4 [extracellular] → GSH [extracellular] + HCO3- [extracellular] + leukotriene F4 [cytosol]. MAR06223, encoded by SLCO2A1. PMID 11076394, 11076396, 14579113. Closed in the default model.
- bilirubin-monoglucuronoside [extracellular] + glutathionyl-leukotriene C4 [cytosol] + HCO3- [cytosol] → bilirubin-monoglucuronoside [cytosol] + glutathionyl-leukotriene C4 [extracellular] + HCO3- [extracellular]. MAR06160, encoded by SLCO1B1. PMID 14579113, 11076396. Closed in the default model.
- bilirubin-monoglucuronoside [cytosol] → bilirubin-monoglucuronoside [extracellular]. MAR06258, encoded by SLC22A10. PMID 12883891, 12856180, 11023036, 1554704, 18021224, 4553030, 793184, 8725559, 8781017, 12739169. Closed in the default model.
- bilirubin-monoglucuronoside [extracellular] + GSH [cytosol] + HCO3- [cytosol] → bilirubin-monoglucuronoside [cytosol] + GSH [extracellular] + HCO3- [extracellular]. MAR06107, encoded by SLCO1B1. PMID 11076394, 11076396, 14579113. Closed in the default model.
- ATP [cytosol] + bilirubin-monoglucuronoside [cytosol] + H2O [cytosol] → ADP [cytosol] + bilirubin-monoglucuronoside [extracellular] + H+ [cytosol] + Pi [cytosol]. MAR08633, encoded by ABCC1. Closed in the default model.
- bilirubin-monoglucuronoside [extracellular] + HCO3- [cytosol] + S-glutathionyl-2-4-dinitrobenzene [cytosol] → bilirubin-monoglucuronoside [cytosol] + HCO3- [extracellular] + S-glutathionyl-2-4-dinitrobenzene [extracellular]. MAR06161, encoded by SLCO1B1. PMID 14579113, 11076396. Closed in the default model.
- bilirubin-monoglucuronoside [cytosol] → bilirubin-monoglucuronoside [endoplasmic reticulum]. Glucuronidated Compound Transport, no gene assigned. Closed in the default model.
- ATP [endoplasmic reticulum] + bilirubin-monoglucuronoside [endoplasmic reticulum] + H2O [endoplasmic reticulum] → ADP [endoplasmic reticulum] + bilirubin-monoglucuronoside [extracellular] + H+ [endoplasmic reticulum] + Pi [endoplasmic reticulum]. MAR01897, encoded by ABCC2 or ABCC1. PMID 16983557, 16847695. Closed in the default model.
- bilirubin-monoglucuronoside [extracellular] + HCO3- [cytosol] + S-glutathionyl-ethacrynic acid [cytosol] → bilirubin-monoglucuronoside [cytosol] + HCO3- [extracellular] + S-glutathionyl-ethacrynic acid [extracellular]. MAR06162, encoded by SLCO1B1. PMID 14579113, 11076396. Closed in the default model.
- bilirubin-monoglucuronoside [extracellular] + HCO3- [cytosol] → bilirubin-monoglucuronoside [cytosol] + HCO3- [extracellular]. MAR08632, encoded by SLCO1B3 or SLCO1B1. Closed in the default model.
- glutathionyl-leukotriene C4 [cytosol] + HCO3- [cytosol] + prostaglandin A1 [extracellular] → glutathionyl-leukotriene C4 [extracellular] + HCO3- [extracellular] + prostaglandin A1 [cytosol]. MAR06163, encoded by SLCO1B1. PMID 14579113, 11076396. Closed in the default model.
- prostaglandin A1 [cytosol] ⇌ prostaglandin A1 [extracellular]. MAR06259, encoded by SLC22A10. PMID 12883891, 12856180, 11023036, 1554704, 18021224, 4553030, 793184, 8725559, 8781017, 12739169.
- HCO3- [cytosol] + prostaglandin A1 [extracellular] + S-glutathionyl-2-4-dinitrobenzene [cytosol] → HCO3- [extracellular] + prostaglandin A1 [cytosol] + S-glutathionyl-2-4-dinitrobenzene [extracellular]. MAR06164, encoded by SLCO1B1. PMID 14579113, 11076396. Closed in the default model.
- HCO3- [cytosol] + prostaglandin A1 [extracellular] + S-glutathionyl-ethacrynic acid [cytosol] → HCO3- [extracellular] + prostaglandin A1 [cytosol] + S-glutathionyl-ethacrynic acid [extracellular]. MAR06165, encoded by SLCO1B1. PMID 14579113, 11076396. Closed in the default model.
- GSH [cytosol] + HCO3- [cytosol] + prostaglandin A1 [extracellular] → GSH [extracellular] + HCO3- [extracellular] + prostaglandin A1 [cytosol]. MAR06224, encoded by SLCO2A1. PMID 11076394, 11076396, 14579113. Closed in the default model.
- glutathionyl-leukotriene C4 [cytosol] + HCO3- [cytosol] + prostaglandin B1 [extracellular] → glutathionyl-leukotriene C4 [extracellular] + HCO3- [extracellular] + prostaglandin B1 [cytosol]. MAR06169, encoded by SLCO1B1. PMID 14579113, 11076396. Closed in the default model.
- prostaglandin B1 [cytosol] → prostaglandin B1 [extracellular]. MAR06261, encoded by SLC22A10. PMID 12883891, 12856180, 11023036, 1554704, 18021224, 4553030, 793184, 8725559, 8781017, 12739169. Closed in the default model.
- HCO3- [cytosol] + prostaglandin B1 [extracellular] + S-glutathionyl-2-4-dinitrobenzene [cytosol] → HCO3- [extracellular] + prostaglandin B1 [cytosol] + S-glutathionyl-2-4-dinitrobenzene [extracellular]. MAR06170, encoded by SLCO1B1. PMID 14579113, 11076396. Closed in the default model.
- HCO3- [cytosol] + prostaglandin B1 [extracellular] + S-glutathionyl-ethacrynic acid [cytosol] → HCO3- [extracellular] + prostaglandin B1 [cytosol] + S-glutathionyl-ethacrynic acid [extracellular]. MAR06171, encoded by SLCO1B1. PMID 14579113, 11076396. Closed in the default model.
- GSH [cytosol] + HCO3- [cytosol] + prostaglandin B1 [extracellular] → GSH [extracellular] + HCO3- [extracellular] + prostaglandin B1 [cytosol]. MAR06226, encoded by SLCO2A1. PMID 11076394, 11076396, 14579113. Closed in the default model.
- glutathionyl-leukotriene C4 [cytosol] + HCO3- [cytosol] + prostaglandin B2 [extracellular] → glutathionyl-leukotriene C4 [extracellular] + HCO3- [extracellular] + prostaglandin B2 [cytosol]. MAR06172, encoded by SLCO1B1. PMID 14579113, 11076396. Closed in the default model.
- prostaglandin B2 [cytosol] ⇌ prostaglandin B2 [extracellular]. MAR06262, encoded by SLC22A10. PMID 12883891, 12856180, 11023036, 1554704, 18021224, 4553030, 793184, 8725559, 8781017, 12739169.
- HCO3- [cytosol] + prostaglandin B2 [extracellular] + S-glutathionyl-2-4-dinitrobenzene [cytosol] → HCO3- [extracellular] + prostaglandin B2 [cytosol] + S-glutathionyl-2-4-dinitrobenzene [extracellular]. MAR06173, encoded by SLCO1B1. PMID 14579113, 11076396. Closed in the default model.
- HCO3- [cytosol] + prostaglandin B2 [extracellular] + S-glutathionyl-ethacrynic acid [cytosol] → HCO3- [extracellular] + prostaglandin B2 [cytosol] + S-glutathionyl-ethacrynic acid [extracellular]. MAR06174, encoded by SLCO1B1. PMID 14579113, 11076396. Closed in the default model.
- GSH [cytosol] + HCO3- [cytosol] + prostaglandin B2 [extracellular] → GSH [extracellular] + HCO3- [extracellular] + prostaglandin B2 [cytosol]. MAR06227, encoded by SLCO2A1. PMID 11076394, 11076396, 14579113. Closed in the default model.
- glutathionyl-leukotriene C4 [cytosol] + HCO3- [cytosol] + prostaglandin C1 [extracellular] → glutathionyl-leukotriene C4 [extracellular] + HCO3- [extracellular] + prostaglandin C1 [cytosol]. MAR06175, encoded by SLCO1B1. PMID 14579113, 11076396. Closed in the default model.
- prostaglandin C1 [cytosol] → prostaglandin C1 [extracellular]. MAR06263, encoded by SLC22A10. PMID 12883891, 12856180, 11023036, 1554704, 18021224, 4553030, 793184, 8725559, 8781017, 12739169. Closed in the default model.
- HCO3- [cytosol] + prostaglandin C1 [extracellular] + S-glutathionyl-2-4-dinitrobenzene [cytosol] → HCO3- [extracellular] + prostaglandin C1 [cytosol] + S-glutathionyl-2-4-dinitrobenzene [extracellular]. MAR06176, encoded by SLCO1B1. PMID 14579113, 11076396. Closed in the default model.
- HCO3- [cytosol] + prostaglandin C1 [extracellular] + S-glutathionyl-ethacrynic acid [cytosol] → HCO3- [extracellular] + prostaglandin C1 [cytosol] + S-glutathionyl-ethacrynic acid [extracellular]. MAR06177, encoded by SLCO1B1. PMID 14579113, 11076396. Closed in the default model.
- GSH [cytosol] + HCO3- [cytosol] + prostaglandin C1 [extracellular] → GSH [extracellular] + HCO3- [extracellular] + prostaglandin C1 [cytosol]. MAR06228, encoded by SLCO2A1. PMID 11076394, 11076396, 14579113. Closed in the default model.
- glutathionyl-leukotriene C4 [cytosol] + HCO3- [cytosol] + prostaglandin C2 [extracellular] → glutathionyl-leukotriene C4 [extracellular] + HCO3- [extracellular] + prostaglandin C2 [cytosol]. MAR06178, encoded by SLCO1B1. PMID 14579113, 11076396. Closed in the default model.
- prostaglandin C2 [cytosol] → prostaglandin C2 [extracellular]. MAR06264, encoded by SLC22A10. PMID 12883891, 12856180, 11023036, 1554704, 18021224, 4553030, 793184, 8725559, 8781017, 12739169. Closed in the default model.
- HCO3- [cytosol] + prostaglandin C2 [extracellular] + S-glutathionyl-2-4-dinitrobenzene [cytosol] → HCO3- [extracellular] + prostaglandin C2 [cytosol] + S-glutathionyl-2-4-dinitrobenzene [extracellular]. MAR06179, encoded by SLCO1B1. PMID 14579113, 11076396. Closed in the default model.
- HCO3- [cytosol] + prostaglandin C2 [extracellular] + S-glutathionyl-ethacrynic acid [cytosol] → HCO3- [extracellular] + prostaglandin C2 [cytosol] + S-glutathionyl-ethacrynic acid [extracellular]. MAR06180, encoded by SLCO1B1. PMID 14579113, 11076396. Closed in the default model.
- GSH [cytosol] + HCO3- [cytosol] + prostaglandin C2 [extracellular] → GSH [extracellular] + HCO3- [extracellular] + prostaglandin C2 [cytosol]. MAR06229, encoded by SLCO2A1. PMID 11076394, 11076396, 14579113. Closed in the default model.
- glutathionyl-leukotriene C4 [cytosol] + HCO3- [cytosol] + prostaglandin D1 [extracellular] → glutathionyl-leukotriene C4 [extracellular] + HCO3- [extracellular] + prostaglandin D1 [cytosol]. MAR06181, encoded by SLCO1B1. PMID 14579113, 11076396. Closed in the default model.
- prostaglandin D1 [cytosol] → prostaglandin D1 [extracellular]. MAR06265, encoded by SLC22A10. PMID 12883891, 12856180, 11023036, 1554704, 18021224, 4553030, 793184, 8725559, 8781017, 12739169. Closed in the default model.
- HCO3- [cytosol] + prostaglandin D1 [extracellular] + S-glutathionyl-2-4-dinitrobenzene [cytosol] → HCO3- [extracellular] + prostaglandin D1 [cytosol] + S-glutathionyl-2-4-dinitrobenzene [extracellular]. MAR06182, encoded by SLCO1B1. PMID 14579113, 11076396. Closed in the default model.
- HCO3- [cytosol] + prostaglandin D1 [extracellular] + S-glutathionyl-ethacrynic acid [cytosol] → HCO3- [extracellular] + prostaglandin D1 [cytosol] + S-glutathionyl-ethacrynic acid [extracellular]. MAR06183, encoded by SLCO1B1. PMID 14579113, 11076396. Closed in the default model.
- GSH [cytosol] + HCO3- [cytosol] + prostaglandin D1 [extracellular] → GSH [extracellular] + HCO3- [extracellular] + prostaglandin D1 [cytosol]. MAR06230, encoded by SLCO2A1. PMID 11076394, 11076396, 14579113. Closed in the default model.
- glutathionyl-leukotriene C4 [cytosol] + HCO3- [cytosol] + prostaglandin D2 [extracellular] → glutathionyl-leukotriene C4 [extracellular] + HCO3- [extracellular] + prostaglandin D2 [cytosol]. MAR06184, encoded by SLCO1B1. PMID 14579113, 11076396. Closed in the default model.
- prostaglandin D2 [cytosol] ⇌ prostaglandin D2 [endoplasmic reticulum]. MAR01331, no gene assigned.
- glutathionyl-leukotriene C4 [cytosol] + HCO3- [cytosol] + prostaglandin D3 [extracellular] → glutathionyl-leukotriene C4 [extracellular] + HCO3- [extracellular] + prostaglandin D3 [cytosol]. MAR06187, encoded by SLCO1B1. PMID 14579113, 11076396. Closed in the default model.
- prostaglandin D3 [cytosol] → prostaglandin D3 [extracellular]. MAR06267, encoded by SLC22A10. PMID 12883891, 12856180, 11023036, 1554704, 18021224, 4553030, 793184, 8725559, 8781017, 12739169. Closed in the default model.
- HCO3- [cytosol] + prostaglandin D3 [extracellular] + S-glutathionyl-2-4-dinitrobenzene [cytosol] → HCO3- [extracellular] + prostaglandin D3 [cytosol] + S-glutathionyl-2-4-dinitrobenzene [extracellular]. MAR06188, encoded by SLCO1B1. PMID 14579113, 11076396. Closed in the default model.
- HCO3- [cytosol] + prostaglandin D3 [extracellular] + S-glutathionyl-ethacrynic acid [cytosol] → HCO3- [extracellular] + prostaglandin D3 [cytosol] + S-glutathionyl-ethacrynic acid [extracellular]. MAR06189, encoded by SLCO1B1. PMID 14579113, 11076396. Closed in the default model.
- GSH [cytosol] + HCO3- [cytosol] + prostaglandin D3 [extracellular] → GSH [extracellular] + HCO3- [extracellular] + prostaglandin D3 [cytosol]. MAR06232, encoded by SLCO2A1. PMID 11076394, 11076396, 14579113. Closed in the default model.
- glutathionyl-leukotriene C4 [cytosol] + HCO3- [cytosol] + prostaglandin E1 [extracellular] → glutathionyl-leukotriene C4 [extracellular] + HCO3- [extracellular] + prostaglandin E1 [cytosol]. MAR06190, encoded by SLCO1B1. PMID 14579113, 11076396. Closed in the default model.
- ATP [cytosol] + H2O [cytosol] + prostaglandin E1 [cytosol] → ADP [cytosol] + H+ [cytosol] + Pi [cytosol] + prostaglandin E1 [extracellular]. MAR08934, encoded by ABCC4. Closed in the default model.
- HCO3- [cytosol] + prostaglandin E1 [extracellular] + S-glutathionyl-2-4-dinitrobenzene [cytosol] → HCO3- [extracellular] + prostaglandin E1 [cytosol] + S-glutathionyl-2-4-dinitrobenzene [extracellular]. MAR06191, encoded by SLCO1B1. PMID 14579113, 11076396. Closed in the default model.
- HCO3- [cytosol] + prostaglandin E1 [extracellular] + S-glutathionyl-ethacrynic acid [cytosol] → HCO3- [extracellular] + prostaglandin E1 [cytosol] + S-glutathionyl-ethacrynic acid [extracellular]. MAR06192, encoded by SLCO1B1. PMID 14579113, 11076396. Closed in the default model.
- GSH [cytosol] + HCO3- [cytosol] + prostaglandin E1 [extracellular] → GSH [extracellular] + HCO3- [extracellular] + prostaglandin E1 [cytosol]. MAR06233, encoded by SLCO2A1. PMID 11076394, 11076396, 14579113. Closed in the default model.
- prostaglandin E1 [extracellular] → prostaglandin E1 [cytosol]. MAR06268, encoded by SLCO2A1 or SLCO3A1. PMID 12883891, 12856180, 11023036, 1554704, 18021224, 4553030, 793184, 8725559, 8781017, 12739169.
- HCO3- [cytosol] + prostaglandin E1 [extracellular] → HCO3- [extracellular] + prostaglandin E1 [cytosol]. MAR08933, encoded by SLCO2A1. Closed in the default model.
- glutathionyl-leukotriene C4 [cytosol] + HCO3- [cytosol] + prostaglandin F1alpha [extracellular] → glutathionyl-leukotriene C4 [extracellular] + HCO3- [extracellular] + prostaglandin F1alpha [cytosol]. MAR06196, encoded by SLCO1B1. PMID 14579113, 11076396. Closed in the default model.
- prostaglandin F1alpha [cytosol] ⇌ prostaglandin F1alpha [extracellular]. MAR06270, encoded by SLC22A10. PMID 12883891, 12856180, 11023036, 1554704, 18021224, 4553030, 793184, 8725559, 8781017, 12739169.
- HCO3- [cytosol] + prostaglandin F1alpha [extracellular] + S-glutathionyl-2-4-dinitrobenzene [cytosol] → HCO3- [extracellular] + prostaglandin F1alpha [cytosol] + S-glutathionyl-2-4-dinitrobenzene [extracellular]. MAR06197, encoded by SLCO1B1. PMID 14579113, 11076396. Closed in the default model.
- HCO3- [cytosol] + prostaglandin F1alpha [extracellular] + S-glutathionyl-ethacrynic acid [cytosol] → HCO3- [extracellular] + prostaglandin F1alpha [cytosol] + S-glutathionyl-ethacrynic acid [extracellular]. MAR06198, encoded by SLCO1B1. PMID 14579113, 11076396. Closed in the default model.
- GSH [cytosol] + HCO3- [cytosol] + prostaglandin F1alpha [extracellular] → GSH [extracellular] + HCO3- [extracellular] + prostaglandin F1alpha [cytosol]. MAR06235, encoded by SLCO2A1. PMID 11076394, 11076396, 14579113. Closed in the default model.
- glutathionyl-leukotriene C4 [cytosol] + HCO3- [cytosol] + prostaglandin F2alpha [extracellular] → glutathionyl-leukotriene C4 [extracellular] + HCO3- [extracellular] + prostaglandin F2alpha [cytosol]. MAR06199, encoded by SLCO1B1. PMID 14579113, 11076396. Closed in the default model.
- glutathionyl-leukotriene C4 [cytosol] + HCO3- [cytosol] + prostaglandin F2beta [extracellular] → glutathionyl-leukotriene C4 [extracellular] + HCO3- [extracellular] + prostaglandin F2beta [cytosol]. MAR06202, encoded by SLCO1B1. PMID 14579113, 11076396. Closed in the default model.
- prostaglandin F2beta [cytosol] → prostaglandin F2beta [extracellular]. MAR06271, encoded by SLC22A10. PMID 12883891, 12856180, 11023036, 1554704, 18021224, 4553030, 793184, 8725559, 8781017, 12739169. Closed in the default model.
- HCO3- [cytosol] + prostaglandin F2beta [extracellular] + S-glutathionyl-2-4-dinitrobenzene [cytosol] → HCO3- [extracellular] + prostaglandin F2beta [cytosol] + S-glutathionyl-2-4-dinitrobenzene [extracellular]. MAR06203, encoded by SLCO1B1. PMID 14579113, 11076396. Closed in the default model.
- HCO3- [cytosol] + prostaglandin F2beta [extracellular] + S-glutathionyl-ethacrynic acid [cytosol] → HCO3- [extracellular] + prostaglandin F2beta [cytosol] + S-glutathionyl-ethacrynic acid [extracellular]. MAR06204, encoded by SLCO1B1. PMID 14579113, 11076396. Closed in the default model.
- GSH [cytosol] + HCO3- [cytosol] + prostaglandin F2beta [extracellular] → GSH [extracellular] + HCO3- [extracellular] + prostaglandin F2beta [cytosol]. MAR06237, encoded by SLCO2A1. PMID 11076394, 11076396, 14579113. Closed in the default model.
- glutathionyl-leukotriene C4 [cytosol] + HCO3- [cytosol] + prostaglandin G2 [extracellular] → glutathionyl-leukotriene C4 [extracellular] + HCO3- [extracellular] + prostaglandin G2 [cytosol]. MAR06205, encoded by SLCO1B1. PMID 14579113, 11076396. Closed in the default model.
- prostaglandin G2 [cytosol] → prostaglandin G2 [extracellular]. MAR06272, encoded by SLC22A10. PMID 12883891, 12856180, 11023036, 1554704, 18021224, 4553030, 793184, 8725559, 8781017, 12739169. Closed in the default model.
- HCO3- [cytosol] + prostaglandin G2 [extracellular] + S-glutathionyl-2-4-dinitrobenzene [cytosol] → HCO3- [extracellular] + prostaglandin G2 [cytosol] + S-glutathionyl-2-4-dinitrobenzene [extracellular]. MAR06206, encoded by SLCO1B1. PMID 14579113, 11076396. Closed in the default model.
- prostaglandin G2 [cytosol] → prostaglandin G2 [endoplasmic reticulum]. MAR01306, no gene assigned. Closed in the default model.
- HCO3- [cytosol] + prostaglandin G2 [extracellular] + S-glutathionyl-ethacrynic acid [cytosol] → HCO3- [extracellular] + prostaglandin G2 [cytosol] + S-glutathionyl-ethacrynic acid [extracellular]. MAR06207, encoded by SLCO1B1. PMID 14579113, 11076396. Closed in the default model.
- GSH [cytosol] + HCO3- [cytosol] + prostaglandin G2 [extracellular] → GSH [extracellular] + HCO3- [extracellular] + prostaglandin G2 [cytosol]. MAR06238, encoded by SLCO2A1. PMID 11076394, 11076396, 14579113. Closed in the default model.
- glutathionyl-leukotriene C4 [cytosol] + HCO3- [cytosol] + prostaglandin H2 [extracellular] → glutathionyl-leukotriene C4 [extracellular] + HCO3- [extracellular] + prostaglandin H2 [cytosol]. MAR06208, encoded by SLCO1B1. PMID 14579113, 11076396. Closed in the default model.
- prostaglandin H2 [cytosol] → prostaglandin H2 [extracellular]. MAR06273, encoded by SLC22A10. PMID 12883891, 12856180, 11023036, 1554704, 18021224, 4553030, 793184, 8725559, 8781017, 12739169. Closed in the default model.
- HCO3- [cytosol] + prostaglandin H2 [extracellular] + S-glutathionyl-2-4-dinitrobenzene [cytosol] → HCO3- [extracellular] + prostaglandin H2 [cytosol] + S-glutathionyl-2-4-dinitrobenzene [extracellular]. MAR06209, encoded by SLCO1B1. PMID 14579113, 11076396. Closed in the default model.
- prostaglandin H2 [cytosol] → prostaglandin H2 [endoplasmic reticulum]. MAR01311, no gene assigned. Closed in the default model.
- HCO3- [cytosol] + prostaglandin H2 [extracellular] + S-glutathionyl-ethacrynic acid [cytosol] → HCO3- [extracellular] + prostaglandin H2 [cytosol] + S-glutathionyl-ethacrynic acid [extracellular]. MAR06210, encoded by SLCO1B1. PMID 14579113, 11076396. Closed in the default model.
- GSH [cytosol] + HCO3- [cytosol] + prostaglandin H2 [extracellular] → GSH [extracellular] + HCO3- [extracellular] + prostaglandin H2 [cytosol]. MAR06239, encoded by SLCO2A1. PMID 11076394, 11076396, 14579113. Closed in the default model.
- HCO3- [cytosol] + prostaglandin H2 [extracellular] → HCO3- [extracellular] + prostaglandin H2 [cytosol]. MAR08936, encoded by SLCO2A1. Closed in the default model.
- glutathionyl-leukotriene C4 [cytosol] + HCO3- [cytosol] + prostaglandin I2 [extracellular] → glutathionyl-leukotriene C4 [extracellular] + HCO3- [extracellular] + prostaglandin I2 [cytosol]. MAR06211, encoded by SLCO1B1. PMID 14579113, 11076396. Closed in the default model.
- prostaglandin I2 [cytosol] → prostaglandin I2 [extracellular]. MAR06274, encoded by SLC22A10. PMID 12883891, 12856180, 11023036, 1554704, 18021224, 4553030, 793184, 8725559, 8781017, 12739169. Closed in the default model.
- HCO3- [cytosol] + prostaglandin I2 [extracellular] + S-glutathionyl-2-4-dinitrobenzene [cytosol] → HCO3- [extracellular] + prostaglandin I2 [cytosol] + S-glutathionyl-2-4-dinitrobenzene [extracellular]. MAR06212, encoded by SLCO1B1. PMID 14579113, 11076396. Closed in the default model.
- prostaglandin I2 [cytosol] → prostaglandin I2 [endoplasmic reticulum]. MAR01309, no gene assigned. Closed in the default model.
- prostaglandin I2 → 15-Keto-Prostaglandin F2A in the cytosol. Formation of Prostaglandin I2, no gene assigned. PMID 21962087. Closed in the default model.
- HCO3- [cytosol] + prostaglandin I2 [extracellular] + S-glutathionyl-ethacrynic acid [cytosol] → HCO3- [extracellular] + prostaglandin I2 [cytosol] + S-glutathionyl-ethacrynic acid [extracellular]. MAR06213, encoded by SLCO1B1. PMID 14579113, 11076396. Closed in the default model.
- GSH [cytosol] + HCO3- [cytosol] + prostaglandin I2 [extracellular] → GSH [extracellular] + HCO3- [extracellular] + prostaglandin I2 [cytosol]. MAR06240, encoded by SLCO2A1. PMID 11076394, 11076396, 14579113. Closed in the default model.
- HCO3- [cytosol] + prostaglandin I2 [extracellular] → HCO3- [extracellular] + prostaglandin I2 [cytosol]. MAR08937, no gene assigned. Closed in the default model.
- glutathionyl-leukotriene C4 [cytosol] + HCO3- [cytosol] + Chenodeoxycholate [extracellular] → glutathionyl-leukotriene C4 [extracellular] + HCO3- [extracellular] + Chenodeoxycholate [cytosol]. Resistance-Nodulation-Cell Division (Rnd) Tcdb:2.A.60.1.14, encoded by SLCO1A2. PMID 11076394, 11076396, 14579113.
- ATP [cytosol] + H2O [cytosol] + Chenodeoxycholate [cytosol] → ADP [cytosol] + H+ [cytosol] + Pi [cytosol] + Chenodeoxycholate [extracellular]. ATP-Binding Cassette (ABC) Tcdb:3.A.1.208.2, encoded by ABCC2. PMID 14716480, 15209530, 15297262. Closed in the default model.
- 2 Na+ [extracellular] + Chenodeoxycholate [extracellular] → 2 Na+ [cytosol] + Chenodeoxycholate [cytosol]. Glycoside-Pentoside-Hexuronide (Gph):Cation Symporter Tcdb:2.A.28.1.1, encoded by SLC10A1. PMID 11076396, 11819755, 17404808, 6384004. Closed in the default model.
- Chenodeoxycholate [cytosol] → Chenodeoxycholate [endoplasmic reticulum]. Facilitated Diffusion, no gene assigned. PMID 15975683. Closed in the default model.
- PAPS + Chenodeoxycholate → H+ + PAP + sulfochenodeoxycholate in the cytosol. Formation of Sulfochenodeoxycholate, encoded by SULT2A1. PMID 19131563, 16949895. Closed in the default model.
- HCO3- [cytosol] + S-glutathionyl-2-4-dinitrobenzene [cytosol] + Chenodeoxycholate [extracellular] → HCO3- [extracellular] + S-glutathionyl-2-4-dinitrobenzene [extracellular] + Chenodeoxycholate [cytosol]. Resistance-Nodulation-Cell Division (Rnd) Tcdb:2.A.60.1.14, encoded by SLCO1A2. PMID 11076394, 11076396, 14579113. Closed in the default model.
- HCO3- [cytosol] + S-glutathionyl-ethacrynic acid [cytosol] + Chenodeoxycholate [extracellular] → HCO3- [extracellular] + S-glutathionyl-ethacrynic acid [extracellular] + Chenodeoxycholate [cytosol]. Resistance-Nodulation-Cell Division (Rnd) Tcdb:2.A.60.1.14, encoded by SLCO1A2. PMID 11076394, 11076396, 14579113. Closed in the default model.
- glutathionyl-leukotriene C4 [cytosol] + HCO3- [cytosol] + 10-HETE [extracellular] → 10-HETE [cytosol] + glutathionyl-leukotriene C4 [extracellular] + HCO3- [extracellular]. Resistance-Nodulation-Cell Division (Rnd) Tcdb:2.A.60.1.5, encoded by SLCO1B1. PMID 11076396, 14579113. Closed in the default model.
- 10-HETE [extracellular] ⇌ 10-HETE [cytosol]. Organic Anion Transporter 5 Utilized Transport, encoded by SLC22A10. PMID 11023036, 12739169, 12856180, 12883891, 1554704, 18021224, 4553030, 793184, 8725559, 8781017.
- 10-HETE [cytosol] + ATP [cytosol] + H2O [cytosol] → ADP [cytosol] + H+ [cytosol] + Pi [cytosol] + 10-HETE [extracellular]. Transport of W-Hydroxyl Arachidonic Acid, Active Transport, no gene assigned. PMID 24653705, 9831619, 5555776, 23104810. Closed in the default model.
- HCO3- [cytosol] + S-glutathionyl-2-4-dinitrobenzene [cytosol] + 10-HETE [extracellular] → 10-HETE [cytosol] + HCO3- [extracellular] + S-glutathionyl-2-4-dinitrobenzene [extracellular]. Resistance-Nodulation-Cell Division (Rnd) Tcdb:2.A.60.1.5, encoded by SLCO1B1. PMID 11076396, 14579113. Closed in the default model.
- 10-HETE [cytosol] → 10-HETE [extracellular]. Transport of W-Hydroxyl Arachidonic Acid, Diffusion, no gene assigned. Closed in the default model.
- HCO3- [cytosol] + S-glutathionyl-ethacrynic acid [cytosol] + 10-HETE [extracellular] → 10-HETE [cytosol] + HCO3- [extracellular] + S-glutathionyl-ethacrynic acid [extracellular]. Resistance-Nodulation-Cell Division (Rnd) Tcdb:2.A.60.1.5, encoded by SLCO1B1. PMID 11076396, 14579113. Closed in the default model.
- GSH [cytosol] + HCO3- [cytosol] + 10-HETE [extracellular] → 10-HETE [cytosol] + GSH [extracellular] + HCO3- [extracellular]. Resistance-Nodulation-Cell Division (Rnd) Tcdb:2.A.60.1.2, encoded by SLCO2A1. PMID 11076394, 11076396, 14579113. Closed in the default model.
- folate [extracellular] + HCO3- [cytosol] → folate [cytosol] + HCO3- [extracellular]. Folate Transport by OATP, encoded by SLCO1A2 or SLCO1B1. Closed in the default model.
- hydroxide [extracellular] + THF [cytosol] ⇌ hydroxide [cytosol] + THF [extracellular]. MAR07685, encoded by SLC19A1. PMID 9602167.
- hydroxide [cytosol] + thiamin-P [extracellular] ⇌ hydroxide [extracellular] + thiamin-P [cytosol]. MAR07686, encoded by SLC19A1. PMID 9602167.
- 3 hydroxide [extracellular] + thiamin-PPP [cytosol] → 3 hydroxide [cytosol] + thiamin-PPP [extracellular]. MAR07687, encoded by SLC19A1. PMID 9602167.
- hydroxide [cytosol] + thiamin-P [mitochondria] → hydroxide [mitochondria] + thiamin-P [cytosol]. MAR08745, no gene assigned. Closed in the default model.
- H2O [cytosol] + thiamin-P [extracellular] ⇌ H2O [extracellular] + thiamin-P [cytosol]. Thiamine Monophosphate Transport in via Anion Antiport, encoded by SLC19A1. PMID 10542220, 14770311.
- H2O [mitochondria] + thiamin-P [cytosol] → H2O [cytosol] + thiamin-P [mitochondria]. Thiamine Monophosphate Transport, Mitochondrial, no gene assigned. PMID 12014993, 9755848. Closed in the default model.
- 20alpha-hydroxy-4-pregnen-3-one [extracellular] + hydroxide [cytosol] ⇌ 20alpha-hydroxy-4-pregnen-3-one [cytosol] + hydroxide [extracellular]. Hydroxyprogesterone Transport, Antiport, encoded by SLC19A1. PMID 17687501.
- 20alpha-hydroxy-4-pregnen-3-one [cytosol] ⇌ 20alpha-hydroxy-4-pregnen-3-one [extracellular]. MAR07977, no gene assigned.
- 20alpha-hydroxy-4-pregnen-3-one [extracellular] + ATP [cytosol] + H2O [cytosol] + Na+ [extracellular] → 20alpha-hydroxy-4-pregnen-3-one [cytosol] + ADP [cytosol] + H+ [cytosol] + Na+ [cytosol] + Pi [cytosol]. Hydroxyprogesterone Transport, Active, no gene assigned. PMID 14980004. Closed in the default model.
- 4-coumarate [cytosol] + hydroxide [extracellular] ⇌ hydroxide [cytosol] + 4-coumarate [extracellular]. Transport of Trans-4-Coumarate, Extracellular, encoded by SLC22A11. PMID 21538853, 17229912.
- hydroxide [cytosol] + 5,10-methylene-THF [extracellular] ⇌ 5,10-methylene-THF [cytosol] + hydroxide [extracellular]. Transport by Rfc into Extracellular Space, encoded by SLC19A1. PMID 12852262.
- 5,10-methylene-THF [cytosol] ⇌ 5,10-methylene-THF [mitochondria]. MAR03950, no gene assigned.
- 5,10-methylene-THF [cytosol] + ATP [cytosol] + H2O [cytosol] → ADP [cytosol] + H+ [cytosol] + Pi [cytosol] + 5,10-methylene-THF [extracellular]. Transport by ABCa11 into Extracellular Space, encoded by ABCB4 or ABCC2 or ABCC1 or ABCC5 or ABCG2 or ABCC11 or ABCC4. PMID 21568705. Closed in the default model.
- H+ [extracellular] + 5,10-methylene-THF [extracellular] → 5,10-methylene-THF [cytosol] + H+ [cytosol]. Transport by Pcet into Extracellular Space, encoded by SLC46A1. PMID 24653705, 23609145. Closed in the default model.
- 5,10-methylene-THF [extracellular] → 5,10-methylene-THF [cytosol]. Transport by Folr into Extracellular Space (EC 3.6.3.44), encoded by FOLR1 or FOLR3 or FOLR2. PMID 21568705. Closed in the default model.
- H2O [cytosol] + THF [extracellular] ⇌ H2O [extracellular] + THF [cytosol]. Tetrahydrofolate Transport via Anion Antiport, encoded by SLC19A1. PMID 11375437, 14770311.
- THF [cytosol] ⇌ THF [mitochondria]. MAR03952, no gene assigned.
- THF [cytosol] → THF [lysosome]. MAR08134, no gene assigned. Closed in the default model.
- chloride [extracellular] + Na+ [extracellular] → chloride [cytosol] + Na+ [cytosol]. MAR06524, encoded by SLC12A3. Closed in the default model.
- chloride [extracellular] + HCO3- [cytosol] → chloride [cytosol] + HCO3- [extracellular]. MAR06525, encoded by SLC4A1 or CELSR3 or SLC26A4 or SLC26A3 or SLC4A9 or SLC4A3 or SLC4A2. Closed in the default model.
- 2 chloride [extracellular] + Na+ [extracellular] + NH4+ [extracellular] → 2 chloride [cytosol] + Na+ [cytosol] + NH4+ [cytosol]. MAR06526, encoded by SLC12A2 or SLC12A1.
- chloride [extracellular] + NH4+ [extracellular] → chloride [cytosol] + NH4+ [cytosol]. MAR06527, encoded by SLC12A7 or SLC12A4 or SLC12A6. Closed in the default model.
- 2 chloride [extracellular] + HCO3- [cytosol] → 2 chloride [cytosol] + HCO3- [extracellular]. MAR06532, encoded by SLC4A8 or SLC4A10 or SLC26A6. Closed in the default model.
- chloride [extracellular] + 2 HCO3- [cytosol] → chloride [cytosol] + 2 HCO3- [extracellular]. MAR06534, encoded by SLC26A8 or SLC26A7 or SLC26A2 or SLC26A9. Closed in the default model.
- 2 chloride [extracellular] + formate [cytosol] → 2 chloride [cytosol] + formate [extracellular]. MAR08670, encoded by SLC26A6. Closed in the default model.
- chloride [extracellular] + 2 iodide [cytosol] → chloride [cytosol] + 2 iodide [extracellular]. MAR08671, encoded by SLC26A4. Closed in the default model.
- iodide [extracellular] + Na+ [extracellular] → iodide [cytosol] + Na+ [cytosol]. MAR06989, encoded by SLC5A5.
- iodide [cytosol] → iodide [extracellular]. MAR07739, encoded by SLC5A8. Closed in the default model.
- iodide [extracellular] + 2 Na+ [extracellular] → iodide [cytosol] + 2 Na+ [cytosol]. MAR08924, encoded by SLC5A5. Closed in the default model.
- iodide [cytosol] → iodide [endoplasmic reticulum]. MAR06990, no gene assigned. Closed in the default model.
- alanine [extracellular] + chloride [extracellular] + 2 Na+ [extracellular] → alanine [cytosol] + chloride [cytosol] + 2 Na+ [cytosol]. MAR09591, encoded by SLC6A9 or SLC6A14. Closed in the default model.
- alanine [cytosol] + glycine [extracellular] → alanine [extracellular] + glycine [cytosol]. MAR05458, encoded by SLC7A5 or SLC7A10 or SLC3A2. PMID 14770309, 14770310. Closed in the default model.
- alanine [extracellular] → alanine [cytosol]. MAR05077, encoded by (SLC7A8 and SLC3A2) or SLC7A2 or SLC7A5 or SLC36A1 or SLC7A10 or SLC7A1 or SLC43A1 or SLC7A7 or SLC7A3 or SLC43A2. PMID 12930836, 16288981, 911815, 10049700, 10574970, 11389679, 11557028, 11564694, 12824232, 14574404. Closed in the default model.
- alanine [cytosol] + glutamine [extracellular] → alanine [extracellular] + glutamine [cytosol]. MAR05473, encoded by SLC7A5 or SLC7A10 or SLC3A2. PMID 14770309, 14770310. Closed in the default model.
- alanine [extracellular] + Na+ [extracellular] → alanine [cytosol] + Na+ [cytosol]. MAR05305, encoded by SLC7A2 or SLC6A15 or SLC1A5 or SLC38A1 or SLC1A4 or SLC38A2 or SLC38A4 or SLC7A1 or SLC7A3 or SLC6A19 or SLC6A14. PMID 12845534, 10823827, 11452978, 15632147. Closed in the default model.
- alanine [cytosol] + serine [extracellular] → alanine [extracellular] + serine [cytosol]. MAR05474, encoded by SLC7A5. PMID 14770309, 14770310. Closed in the default model.
- alanine [extracellular] + H+ [cytosol] + 2 Na+ [extracellular] → alanine [cytosol] + H+ [extracellular] + 2 Na+ [cytosol]. MAR05307, encoded by SLC38A5 or SLC38A3. Closed in the default model.
- alanine [cytosol] + methionine [extracellular] → alanine [extracellular] + methionine [cytosol]. MAR05475, encoded by SLC7A5. PMID 14770309, 14770310. Closed in the default model.
- alanine [extracellular] + glycine [cytosol] + Na+ [extracellular] → alanine [cytosol] + glycine [extracellular] + Na+ [cytosol]. MAR05602, encoded by SLC7A6 or SLC7A5. PMID 14770309, 14770310. Closed in the default model.
- alanine [cytosol] + tryptophan [extracellular] → alanine [extracellular] + tryptophan [cytosol]. MAR05476, encoded by SLC7A5. PMID 14770309, 14770310. Closed in the default model.
- alanine [extracellular] + glutamine [cytosol] + Na+ [extracellular] → alanine [cytosol] + glutamine [extracellular] + Na+ [cytosol]. MAR05603, encoded by SLC7A6 or SLC1A5. PMID 14770309, 14770310.